Pathway: Biosynthesis of secondary metabolites - Lysobacter auxotrophicus (part 2 of 3)
KEGG pathway laux01110
Organism: Lysobacter auxotrophicus (Prokaryotes > Bacteria > other Gammaproteobacteria > Lysobacter)
Derived from the reference map by orthology, which does not show that the pathway is active here.

C5 isoprenoid biosynthesis, non-mevalonate pathway (module M00096, partly present):
(7) 1-Hydroxy-2-methyl-2-butenyl 4-diphosphate <=> Isopentenyl diphosphate. 1-Hydroxy-2-methyl-2-butenyl 4-diphosphate + 2 Reduced ferredoxin + 2 H+ <=> Isopentenyl diphosphate + 2 Oxidized ferredoxin + H2O (R05884, EC 1.17.7.4). Catalysed by 4-hydroxy-3-methylbut-2-en-1-yl diphosphate reductase: ispH (LA521A_12400).
(8) Isopentenyl diphosphate <=> Dimethylallyl diphosphate. Reaction R01123. No gene is listed for this step.

Ubiquinone biosynthesis, O2-independent, prokaryotes, chorismate (+ polyprenyl-PP) => ubiquinol (module M00989, partly present):
(1) Chorismate <=> 4-Hydroxybenzoate. Reaction R01302 (LA521A_02670), as in step 1 of module M00117.
(2) 4-Hydroxybenzoate + all-trans-Polyprenyl diphosphate <=> 4-Hydroxy-3-polyprenylbenzoate. Reaction R05000 (ubiA), as in step 2 of module M00117.
(3) 4-Hydroxy-3-polyprenylbenzoate <=> 2-Polyprenylphenol. Reaction R04985 (LA521A_17530), as in step 3 of module M00117.
(4) 2-Polyprenylphenol <=> 2-Polyprenyl-6-hydroxyphenol. 2-Polyprenylphenol + Prephenate + Acceptor <=> 2-Polyprenyl-6-hydroxyphenol + Phenylpyruvate + CO2 + Reduced acceptor (R13439, EC 1.97.1.15). Catalysed by 2-(all-trans-polyprenyl)phenol 6-hydroxylase (prephenate) UbiU: LA521A_17520; 2-(all-trans-polyprenyl)phenol 6-hydroxylase (prephenate) UbiV: LA521A_17510.
(5) 2-Polyprenyl-6-hydroxyphenol <=> 2-Polyprenyl-6-methoxyphenol. Reaction R08769 (ubiG), as in step 5 of module M00117.
(6) 2-Polyprenyl-6-methoxyphenol <=> 2-Methoxy-6-all-trans-polyprenyl-1,4-benzoquinol. 2-Polyprenyl-6-methoxyphenol + Prephenate + Acceptor <=> 2-Methoxy-6-all-trans-polyprenyl-1,4-benzoquinol + Phenylpyruvate + CO2 + Reduced acceptor (R13440, EC 1.97.1.15). Catalysed by 2-(all-trans-polyprenyl)phenol 6-hydroxylase (prephenate) UbiU: LA521A_17520; 2-(all-trans-polyprenyl)phenol 6-hydroxylase (prephenate) UbiV: LA521A_17510.
(7) 2-Methoxy-6-all-trans-polyprenyl-1,4-benzoquinol <=> 5-Methoxy-2-methyl-3-(all-trans-polyprenyl)benzene-1,4-diol. Reaction R09737 (ubiE), as in step 7 of module M00117.
(8) 5-Methoxy-2-methyl-3-(all-trans-polyprenyl)benzene-1,4-diol <=> 3-Demethylubiquinol. 5-Methoxy-2-methyl-3-(all-trans-polyprenyl)benzene-1,4-diol + Prephenate + Acceptor <=> 3-Demethylubiquinol + Phenylpyruvate + CO2 + Reduced acceptor (R13441, EC 1.97.1.15). Catalysed by 2-(all-trans-polyprenyl)phenol 6-hydroxylase (prephenate) UbiU: LA521A_17520; 2-(all-trans-polyprenyl)phenol 6-hydroxylase (prephenate) UbiV: LA521A_17510.
(9) 3-Demethylubiquinol <=> Ubiquinol. Reaction R12657 (ubiG), as in step 9 of module M00117.

Lysine biosynthesis, DAP aminotransferase pathway, aspartate => lysine (module M00527, partly present):
(1) L-Aspartate <=> 4-Phospho-L-aspartate. Reaction R00480 (thrA, LA521A_28300), as in step 1 of module M00018.
(2) 4-Phospho-L-aspartate <=> L-Aspartate 4-semialdehyde. Reaction R02291 (LA521A_13470), as in step 2 of module M00018.
(3) L-Aspartate 4-semialdehyde <=> (2S,4S)-4-Hydroxy-2,3,4,5-tetrahydrodipicolinate. L-Aspartate 4-semialdehyde + Pyruvate <=> (2S,4S)-4-Hydroxy-2,3,4,5-tetrahydrodipicolinate + H2O (R10147, EC 4.3.3.7). Catalysed by 4-hydroxy-tetrahydrodipicolinate synthase: dapA (LA521A_13000).
(4) (2S,4S)-4-Hydroxy-2,3,4,5-tetrahydrodipicolinate <=> 2,3,4,5-Tetrahydrodipicolinate. 2,3,4,5-Tetrahydrodipicolinate + NAD+ + H2O <=> (2S,4S)-4-Hydroxy-2,3,4,5-tetrahydrodipicolinate + NADH + H+ (R04198, EC 1.17.1.8). Catalysed by 4-hydroxy-tetrahydrodipicolinate reductase: dapB (LA521A_20600). Alternatively: 2,3,4,5-Tetrahydrodipicolinate + NADP+ + H2O <=> (2S,4S)-4-Hydroxy-2,3,4,5-tetrahydrodipicolinate + NADPH + H+ (R04199, EC 1.17.1.8). Catalysed by 4-hydroxy-tetrahydrodipicolinate reductase: dapB.
(5) 2,3,4,5-Tetrahydrodipicolinate <=> LL-2,6-Diaminoheptanedioate. Reaction R07613. No gene is listed for this step.
(6) LL-2,6-Diaminoheptanedioate <=> meso-2,6-Diaminoheptanedioate (R02735, EC 5.1.1.7). Catalysed by diaminopimelate epimerase: dapF (LA521A_04550).
(7) meso-2,6-Diaminoheptanedioate <=> L-Lysine. meso-2,6-Diaminoheptanedioate <=> L-Lysine + CO2 (R00451, EC 4.1.1.20). Catalysed by diaminopimelate decarboxylase: lysA (LA521A_23890); bifunctional diaminopimelate decarboxylase / aspartate kinase: LA521A_28300.

Trehalose biosynthesis, D-glucose-1P => trehalose (module M00565, partly present):
(1) D-Glucose 1-phosphate <=> ADP-glucose. Reaction R00948. No gene is listed for this step.
(2) ADP-glucose <=> Amylose. ADP-glucose + Amylose <=> ADP + Amylose (R02421, EC 2.4.1.21). Catalysed by starch synthase: glgA (LA521A_17340).
(3) Amylose <=> Starch (R02110, EC 2.4.1.18). Catalysed by 1,4-alpha-glucan branching enzyme: glgB (LA521A_17330).
(4) Starch <=> Maltodextrin. Starch + n H2O <=> (n+1) Maltodextrin (R11261, EC 3.2.1.68). Catalysed by isoamylase: glgX (LA521A_17280).
(5) Maltodextrin <=> 1-alpha-D-[(1->4)-alpha-D-Glucosyl](n-1)-alpha-D-glucopyranoside (R01824, EC 5.4.99.15). Catalysed by (1->4)-alpha-D-glucan 1-alpha-D-glucosylmutase: treY (LA521A_17300).
(6) 1-alpha-D-[(1->4)-alpha-D-Glucosyl](n-1)-alpha-D-glucopyranoside <=> alpha,alpha-Trehalose. 1-alpha-D-[(1->4)-alpha-D-Glucosyl](n-1)-alpha-D-glucopyranoside + H2O <=> alpha,alpha-Trehalose + Maltodextrin (R11256, EC 3.2.1.141). Catalysed by maltooligosyltrehalose trehalohydrolase: treZ (LA521A_17320).

Ornithine-ammonia cycle (module M00978, partly present):
(1) Ammonia <=> L-Glutamine. ATP + L-Glutamate + Ammonia <=> ADP + Orthophosphate + L-Glutamine (R00253, EC 6.3.1.2). Catalysed by glutamine synthetase: glnA (LA521A_36310).
(2) L-Glutamine <=> Carbamoyl phosphate. 2 ATP + L-Glutamine + HCO3- + H2O <=> 2 ADP + Orthophosphate + L-Glutamate + Carbamoyl phosphate (R00575, EC 6.3.5.5). Catalysed by carbamoyl-phosphate synthase large subunit: carB (LA521A_20570); carbamoyl-phosphate synthase small subunit: carA (LA521A_20590).
(3) Carbamoyl phosphate <=> L-Citrulline. Reaction R01398. No gene is listed for this step.
(4) L-Citrulline <=> N-(L-Arginino)succinate. ATP + L-Citrulline + L-Aspartate <=> AMP + Diphosphate + N-(L-Arginino)succinate (R01954, EC 6.3.4.5). Catalysed by argininosuccinate synthase: LA521A_23560.
(5) N-(L-Arginino)succinate <=> L-Arginine. N-(L-Arginino)succinate <=> Fumarate + L-Arginine (R01086, EC 4.3.2.1). Catalysed by argininosuccinate lyase: argH (LA521A_23510).
(6) L-Arginine <=> CO2 + Ammonia. Reaction R13308. No gene is listed for this step.

C10-C20 isoprenoid biosynthesis, bacteria (module M00364, partly present):
(1) Dimethylallyl diphosphate + Isopentenyl diphosphate <=> Geranyl diphosphate. Dimethylallyl diphosphate + Isopentenyl diphosphate <=> Diphosphate + Geranyl diphosphate (R01658, EC 2.5.1.1). Catalysed by farnesyl diphosphate synthase: ispA (LA521A_11440).
(2) Geranyl diphosphate + Isopentenyl diphosphate <=> trans,trans-Farnesyl diphosphate. Geranyl diphosphate + Isopentenyl diphosphate <=> Diphosphate + trans,trans-Farnesyl diphosphate (R02003, EC 2.5.1.10). Catalysed by farnesyl diphosphate synthase: ispA.
(3) trans,trans-Farnesyl diphosphate + Isopentenyl diphosphate <=> Geranylgeranyl diphosphate. Reaction R02061. No gene is listed for this step.

Further reactions:
- 3-Oxo-OPC8-CoA <=> OPC6-CoA. OPC6-CoA + Acetyl-CoA <=> CoA + 3-Oxo-OPC8-CoA (R07891, EC 2.3.1.16). Catalysed by acetyl-CoA acyltransferase: LA521A_15610.
- 3-Oxo-OPC6-CoA <=> OPC4-CoA. OPC4-CoA + Acetyl-CoA <=> CoA + 3-Oxo-OPC6-CoA (R07895, EC 2.3.1.16). Catalysed by acetyl-CoA acyltransferase: LA521A_15610.
- 3-Oxo-OPC4-CoA <=> (+)-7-Isojasmonic acid CoA. (+)-7-Isojasmonic acid CoA + Acetyl-CoA <=> CoA + 3-Oxo-OPC4-CoA (R07899, EC 2.3.1.16). Catalysed by acetyl-CoA acyltransferase: LA521A_15610.
- Acetyl-CoA <=> Acetoacetyl-CoA. 2 Acetyl-CoA <=> CoA + Acetoacetyl-CoA (R00238, EC 2.3.1.16, 2.3.1.9). Catalysed by acetyl-CoA C-acetyltransferase: LA521A_23050, LA521A_36680; acetyl-CoA acyltransferase: LA521A_15610.
- 1,4-Dihydroxy-2-naphthoyl-CoA <=> 1,4-Dihydroxy-2-naphthoate. 1,4-Dihydroxy-2-naphthoyl-CoA + H2O <=> 1,4-Dihydroxy-2-naphthoate + CoA (R07262, EC 3.1.2.28). Catalysed by 1,4-dihydroxy-2-naphthoyl-CoA hydrolase: LA521A_01900.
- 2-Phosphoglycolate <=> Glycolate. 2-Phosphoglycolate + H2O <=> Glycolate + Orthophosphate (R01334, EC 3.1.3.18). Catalysed by phosphoglycolate phosphatase: LA521A_31100, LA521A_34670.
- Glycolate + Oxygen <=> Glyoxylate + Hydrogen peroxide (R00475, EC 1.1.3.15). Catalysed by glycolate dehydrogenase iron-sulfur subunit: LA521A_06540.
- Hydrogen peroxide <=> Oxygen. 2 Hydrogen peroxide <=> Oxygen + 2 H2O (R00009, EC 1.11.1.6). Catalysed by catalase: LA521A_12610, LA521A_16070.
- Glycine <=> L-Serine. 5,10-Methylenetetrahydrofolate + Glycine + H2O <=> Tetrahydrofolate + L-Serine (R00945, EC 2.1.2.1). Catalysed by glycine hydroxymethyltransferase: LA521A_07210.
- Hydroxypyruvate <=> D-Glycerate. D-Glycerate + NAD+ <=> Hydroxypyruvate + NADH + H+ (R01388, EC 1.1.1.81). Catalysed by glyoxylate/hydroxypyruvate/2-ketogluconate reductase: LA521A_13450.
- Hydroxypyruvate <=> D-Glycerate. D-Glycerate + NADP+ <=> Hydroxypyruvate + NADPH + H+ (R01392, EC 1.1.1.79, 1.1.1.81). Catalysed by glyoxylate/hydroxypyruvate/2-ketogluconate reductase: LA521A_13450.
- D-Glycerate <=> 3-Phospho-D-glycerate. ATP + D-Glycerate <=> ADP + 3-Phospho-D-glycerate (R01514, EC 2.7.1.31). Catalysed by D-glycerate 3-kinase: LA521A_29190.
- Glycine <=> Ammonia. Glycine + Tetrahydrofolate + NAD+ <=> 5,10-Methylenetetrahydrofolate + Ammonia + CO2 + NADH + H+ (R01221, EC 1.4.1.27). Catalysed by glycine cleavage system P protein (glycine dehydrogenase): gcvP (LA521A_25120); dihydrolipoyl dehydrogenase: lpdA (LA521A_14770), lpdA (LA521A_34130); glycine cleavage system T protein (aminomethyltransferase): gcvT (LA521A_29710); glycine cleavage system H protein: gcvH (LA521A_29700).
- Demethylmenaquinol <=> Menaquinol. Demethylmenaquinol + S-Adenosyl-L-methionine <=> Menaquinol + S-Adenosyl-L-homocysteine (R09736, EC 2.1.1.163). Catalysed by demethylmenaquinone methyltransferase / 2-methoxy-6-polyprenyl-1,4-benzoquinol methylase: ubiE.
- D-Fructose 6-phosphate <=> D-Mannose 6-phosphate. D-Mannose 6-phosphate <=> D-Fructose 6-phosphate (R00772, EC 5.3.1.8). Catalysed by mannose-1-phosphate guanylyltransferase / mannose-6-phosphate isomerase: LA521A_06730.
- D-Mannose 6-phosphate <=> D-Mannose 1-phosphate (R01818, EC 5.4.2.8). Catalysed by phosphomannomutase / phosphoglucomutase: LA521A_35840.
- D-Mannose 1-phosphate <=> GDP-mannose. GTP + D-Mannose 1-phosphate <=> Diphosphate + GDP-mannose (R00885, EC 2.7.7.13). Catalysed by mannose-1-phosphate guanylyltransferase / mannose-6-phosphate isomerase: LA521A_06730.
- Anthraniloyl-CoA <=> 2-Methylquinolin-4-ol. Anthraniloyl-CoA + 2 Malonyl-CoA <=> 2-Methylquinolin-4-ol + 3 CO2 + 3 CoA (R12049, EC 2.3.1.-). Catalysed by acyl carrier protein: LA521A_02690, acpP (LA521A_24410).
- Indoleglycerol phosphate <=> Indole. Indoleglycerol phosphate <=> Indole + D-Glyceraldehyde 3-phosphate (R02340, EC 4.2.1.20). Catalysed by tryptophan synthase alpha chain: trpA; tryptophan synthase beta chain: trpB.
- L-Methionine <=> S-Adenosyl-L-methionine. Orthophosphate + Diphosphate + S-Adenosyl-L-methionine <=> ATP + L-Methionine + H2O (R00177, EC 2.5.1.6). Catalysed by S-adenosylmethionine synthetase: metK (LA521A_29940).
- L-Tryptophan <=> 7-Chloro-L-tryptophan. L-Tryptophan + FADH2 + Cl- + Oxygen + H+ <=> 7-Chloro-L-tryptophan + FAD + 2 H2O (R09570, EC 1.14.19.9). Catalysed by tryptophan 7-halogenase: LA521A_30220.
- Chorismate <=> Prephenate (R01715, EC 5.4.99.5). Catalysed by chorismate mutase / prephenate dehydratase: pheA (LA521A_21340).
- Prephenate <=> Phenylpyruvate. Prephenate <=> Phenylpyruvate + H2O + CO2 (R01373, EC 4.2.1.51). Catalysed by chorismate mutase / prephenate dehydratase: pheA.
- Phenylpyruvate <=> L-Phenylalanine. L-Phenylalanine + 2-Oxoglutarate <=> Phenylpyruvate + L-Glutamate (R00694, EC 2.6.1.1, 2.6.1.9). Catalysed by aspartate aminotransferase: LA521A_09800; histidinol-phosphate aminotransferase: hisC.
- L-Arogenate <=> L-Phenylalanine. L-Arogenate <=> L-Phenylalanine + H2O + CO2 (R00691, EC 4.2.1.51). Catalysed by chorismate mutase / prephenate dehydratase: pheA.
- O-Acetyl-L-serine + Hydrogen sulfide <=> L-Cysteine. O-Acetyl-L-serine + Hydrogen sulfide <=> L-Cysteine + Acetate (R00897, EC 2.5.1.47). Catalysed by cysteine synthase: cysK (LA521A_28700), cysK (LA521A_30990).
- L-Glutamate + L-Cysteine => gamma-L-Glutamyl-L-cysteine. ATP + L-Glutamate + L-Cysteine <=> ADP + Orthophosphate + gamma-L-Glutamyl-L-cysteine (R00894, EC 6.3.2.2). Catalysed by glutamate---cysteine ligase: LA521A_35110.
- trans,trans-Farnesyl diphosphate <=> di-trans,poly-cis-Undecaprenyl diphosphate. trans,trans-Farnesyl diphosphate + 8 Isopentenyl diphosphate <=> di-trans,poly-cis-Undecaprenyl diphosphate + 8 Diphosphate (R06447, EC 2.5.1.31). Catalysed by undecaprenyl diphosphate synthase: uppS (LA521A_11640).
- trans,trans-Farnesyl diphosphate <=> all-trans-Octaprenyl diphosphate. trans,trans-Farnesyl diphosphate + 5 Isopentenyl diphosphate <=> all-trans-Octaprenyl diphosphate + 5 Diphosphate (R09248, EC 2.5.1.90). Catalysed by octaprenyl-diphosphate synthase: LA521A_28270.
- Acyl-carrier protein + Malonyl-CoA <=> Malonyl-[acyl-carrier protein]. Malonyl-CoA + Acyl-carrier protein <=> CoA + Malonyl-[acyl-carrier protein] (R01626, EC 2.3.1.39). Catalysed by [acyl-carrier-protein] S-malonyltransferase: fabD (LA521A_24430).
- Acetyl-CoA <=> Malonyl-CoA. ATP + Acetyl-CoA + HCO3- <=> ADP + Orthophosphate + Malonyl-CoA (R00742, EC 6.4.1.2). Catalysed by acetyl-CoA carboxylase, biotin carboxylase subunit: accC (LA521A_32450); acetyl-CoA carboxylase carboxyl transferase subunit alpha: LA521A_11480; acetyl-CoA carboxylase carboxyl transferase subunit beta: accD (LA521A_13540); acetyl-CoA carboxylase biotin carboxyl carrier protein: accB (LA521A_32440).
- Acetate <=> Acetyl-CoA. ATP + Acetate + CoA <=> AMP + Diphosphate + Acetyl-CoA (R00235, EC 6.2.1.1). Catalysed by acetyl-CoA synthetase: acs (LA521A_02210).
- Propanoyl-CoA + Acetyl-CoA <=> 2-Methylacetoacetyl-CoA. Propanoyl-CoA + Acetyl-CoA <=> CoA + 2-Methylacetoacetyl-CoA (R00927, EC 2.3.1.16). Catalysed by acetyl-CoA acyltransferase: LA521A_15610.
- cis-beta-D-Glucosyl-2-hydroxycinnamate <=> cis-2-Hydroxycinnamate. cis-beta-D-Glucosyl-2-hydroxycinnamate + H2O <=> cis-2-Hydroxycinnamate + D-Glucose (R04998, EC 3.2.1.21). Catalysed by beta-glucosidase: LA521A_05260, LA521A_30210, LA521A_36540.
- Malonyl-CoA <=> Dodecanoyl-[acyl-carrier protein]. Malonyl-CoA + Acetyl-CoA <=> Dodecanoyl-[acyl-carrier protein] (R11671). Catalysed by 3-oxoacyl-[acyl-carrier protein] reductase: fabG (LA521A_02760), LA521A_04640, LA521A_22210, fabG (LA521A_24420); enoyl-[acyl-carrier protein] reductase I: LA521A_24740; [acyl-carrier-protein] S-malonyltransferase: fabD.
- L-Aspartate <=> Oxaloacetate. L-Aspartate + 2-Oxoglutarate <=> Oxaloacetate + L-Glutamate (R00355, EC 2.6.1.1). Catalysed by aspartate aminotransferase: LA521A_09800.
- Pyruvate <=> Phosphoenolpyruvate. ATP + Pyruvate + H2O <=> AMP + Phosphoenolpyruvate + Orthophosphate (R00199, EC 2.7.9.2). Catalysed by pyruvate, water dikinase: ppsA (LA521A_15860).
- Pyruvate <=> Phosphoenolpyruvate. ATP + Pyruvate <=> ADP + Phosphoenolpyruvate (R00200, EC 2.7.1.40). Catalysed by pyruvate kinase: pyk (LA521A_31090).
- Pyruvate <=> Acetyl-CoA. Pyruvate + CoA + NAD+ <=> Acetyl-CoA + CO2 + NADH + H+ (R00209, EC 1.2.1.104). Catalysed by pyruvate dehydrogenase E1 component: aceE (LA521A_34790); dihydrolipoyl dehydrogenase: lpdA; pyruvate dehydrogenase E2 component (dihydrolipoyllysine-residue acetyltransferase): LA521A_34150.
- Oxaloacetate <=> Phosphoenolpyruvate. GTP + Oxaloacetate <=> GDP + Phosphoenolpyruvate + CO2 (R00431, EC 4.1.1.32). Catalysed by phosphoenolpyruvate carboxykinase (GTP): LA521A_29610.
- Oxaloacetate <=> Phosphoenolpyruvate. ITP + Oxaloacetate <=> IDP + Phosphoenolpyruvate + CO2 (R00726, EC 4.1.1.32). Catalysed by phosphoenolpyruvate carboxykinase (GTP): LA521A_29610.
- L-Tyrosine <=> 3-(4-Hydroxyphenyl)pyruvate. L-Tyrosine + 2-Oxoglutarate <=> 3-(4-Hydroxyphenyl)pyruvate + L-Glutamate (R00734, EC 2.6.1.1, 2.6.1.9). Catalysed by aspartate aminotransferase: LA521A_09800; histidinol-phosphate aminotransferase: hisC.
- Dimethylallyl diphosphate <=> tRNA containing 6-isopentenyladenosine. Dimethylallyl diphosphate + tRNA adenine <=> Diphosphate + tRNA containing 6-isopentenyladenosine (R01122, EC 2.5.1.75). Catalysed by tRNA dimethylallyltransferase: miaA (LA521A_10860).
- Dimethylallyl diphosphate <=> 1-Hydroxy-2-methyl-2-butenyl 4-diphosphate. Dimethylallyl diphosphate + 2 Oxidized ferredoxin + H2O <=> 1-Hydroxy-2-methyl-2-butenyl 4-diphosphate + 2 Reduced ferredoxin + 2 H+ (R08210, EC 1.17.7.4). Catalysed by 4-hydroxy-3-methylbut-2-en-1-yl diphosphate reductase: ispH.
- Menaquinone <=> Menaquinol. Menaquinone + H+ + NADH <=> Menaquinol + NAD+ (R02964, EC 1.6.5.2). Catalysed by NAD(P)H dehydrogenase (quinone): LA521A_33120; NAD(P)H dehydrogenase (quinone): wrbA (LA521A_09160).
- Phylloquinol <=> Phylloquinone. Phylloquinone + NADH + H+ <=> Phylloquinol + NAD+ (R03816, EC 1.6.5.2). Catalysed by NAD(P)H dehydrogenase (quinone): LA521A_33120; NAD(P)H dehydrogenase (quinone): wrbA.
- L-Valine <=> 3-Methyl-2-oxobutanoic acid. L-Valine + Pyruvate <=> 3-Methyl-2-oxobutanoic acid + L-Alanine (R01215, EC 2.6.1.66). Catalysed by alanine-synthesizing transaminase: LA521A_34870.
- L-Valine <=> 3-Methyl-2-oxobutanoic acid. L-Valine + H2O + NAD+ <=> 3-Methyl-2-oxobutanoic acid + Ammonia + NADH + H+ (R01434, EC 1.4.1.9). Catalysed by leucine dehydrogenase: LA521A_23000.
- L-Isoleucine <=> (S)-3-Methyl-2-oxopentanoic acid. L-Isoleucine + NAD+ + H2O <=> (S)-3-Methyl-2-oxopentanoic acid + Ammonia + NADH + H+ (R02196, EC 1.4.1.9). Catalysed by leucine dehydrogenase: LA521A_23000.
- 2-Oxoglutarate <=> Succinyl-CoA. 2-Oxoglutarate + CoA + NAD+ <=> Succinyl-CoA + CO2 + NADH + H+ (R08549, EC 1.2.1.105). Catalysed by 2-oxoglutarate dehydrogenase E1 component: LA521A_14790; dihydrolipoyl dehydrogenase: lpdA; 2-oxoglutarate dehydrogenase E2 component (dihydrolipoamide succinyltransferase): sucB (LA521A_14780).
- L-Glutamate <=> 2-Oxoglutarate. 2 L-Glutamate + NADP+ <=> L-Glutamine + 2-Oxoglutarate + NADPH + H+ (R00114, EC 1.4.1.13). Catalysed by glutamate synthase (NADPH) large chain: gltB (LA521A_36650); glutamate synthase (NADPH) small chain: LA521A_36660.
- L-Glutamate <=> L-Glutamyl 5-phosphate. ATP + L-Glutamate <=> ADP + L-Glutamyl 5-phosphate (R00239, EC 2.7.2.11). Catalysed by glutamate 5-kinase: proB (LA521A_23490).
- L-Glutamate <=> N-Acetyl-L-glutamate. Acetyl-CoA + L-Glutamate <=> CoA + N-Acetyl-L-glutamate (R00259, EC 2.3.1.1). Catalysed by bifunctional N-acetylglutamate synthase/kinase: LA521A_23540.
- N-Acetyl-L-glutamate <=> N-Acetyl-L-glutamate 5-phosphate. ATP + N-Acetyl-L-glutamate <=> ADP + N-Acetyl-L-glutamate 5-phosphate (R02649, EC 2.7.2.8). Catalysed by bifunctional N-acetylglutamate synthase/kinase: LA521A_23540.
- Uroporphyrinogen I <=> Coproporphyrinogen I. Uroporphyrinogen I <=> Coproporphyrinogen I + 4 CO2 (R04972, EC 4.1.1.37). Catalysed by uroporphyrinogen decarboxylase: hemE.
- Heme <=> Heme O. Heme + H2O + trans,trans-Farnesyl diphosphate <=> Heme O + Diphosphate (R07411, EC 2.5.1.141). Catalysed by heme o synthase: LA521A_35520.
- Heme O <=> Heme A. Heme O + H2O + 2 Acceptor <=> Heme A + 2 Reduced acceptor (R07412, EC 1.17.99.9). Catalysed by heme a synthase: LA521A_35530.
- Heme <=> Biliverdin-IX-delta. Heme + 3 Reduced acceptor + 3 Oxygen <=> Biliverdin-IX-delta + CO + Fe2+ + 3 Acceptor + 3 H2O (R11816, EC 1.14.99.58). Catalysed by heme oxygenase (biliverdin-IX-beta and delta-forming): LA521A_33560.
- 3-Phospho-D-glycerate <=> 3-Phospho-D-glyceroyl phosphate. ATP + 3-Phospho-D-glycerate <=> ADP + 3-Phospho-D-glyceroyl phosphate (R01512, EC 2.7.2.3). Catalysed by phosphoglycerate kinase: LA521A_31110.
- 3-Phospho-D-glycerate <=> 3-Phosphonooxypyruvate. 3-Phospho-D-glycerate + NAD+ <=> 3-Phosphonooxypyruvate + NADH + H+ (R01513, EC 1.1.1.95). Catalysed by D-3-phosphoglycerate dehydrogenase / 2-oxoglutarate reductase: serA (LA521A_23250).
- L-Serine <=> Pyruvate. L-Serine <=> Pyruvate + Ammonia (R00220, EC 4.3.1.17, 4.3.1.19). Catalysed by L-serine dehydratase: LA521A_29290; threonine dehydratase: LA521A_01320, LA521A_32100.
- O-Phospho-L-serine <=> 3-Phosphonooxypyruvate. O-Phospho-L-serine + 2-Oxoglutarate <=> 3-Phosphonooxypyruvate + L-Glutamate (R04173, EC 2.6.1.52). Catalysed by phosphoserine aminotransferase: serC (LA521A_21350).
- L-Serine <=> L-Cysteine. L-Serine + Hydrogen sulfide <=> L-Cysteine + H2O (R00891, EC 4.2.1.22). Catalysed by cystathionine beta-synthase: LA521A_06630.
- L-Serine <=> L-Cystathionine. L-Serine + L-Homocysteine <=> L-Cystathionine + H2O (R01290, EC 4.2.1.22). Catalysed by cystathionine beta-synthase: LA521A_06630.
- L-Cystathionine <=> L-Cysteine. L-Cystathionine + H2O <=> L-Cysteine + Ammonia + 2-Oxobutanoate (R01001, EC 4.4.1.1). Catalysed by cystathionine gamma-lyase: LA521A_06660.
- L-Homocysteine <=> L-Methionine. 5-Methyltetrahydrofolate + L-Homocysteine <=> Tetrahydrofolate + L-Methionine (R00946, EC 2.1.1.13). Catalysed by 5-methyltetrahydrofolate--homocysteine methyltransferase: metH (LA521A_14990), LA521A_15000.
- 2-(2'-Methylthio)ethylmalic acid <=> 3-(2'-Methylthio)ethylmalic acid (R08620, EC 4.2.1.170). Catalysed by 3-isopropylmalate/(R)-2-methylmalate dehydratase large subunit: leuC.
- 2-Oxo-5-methylthiopentanoic acid <=> Homomethionine. 2-Oxo-5-methylthiopentanoic acid + L-Amino acid <=> Homomethionine + 2-Oxo acid (R08622, EC 2.6.1.-). Catalysed by branched-chain amino acid aminotransferase: LA521A_30020, LA521A_32090.
- 2-Phospho-D-glycerate <=> Phosphoenolpyruvate. 2-Phospho-D-glycerate <=> Phosphoenolpyruvate + H2O (R00658, EC 4.2.1.11). Catalysed by enolase 1/2/3: eno (LA521A_10690).
- 2-Phospho-D-glycerate <=> 3-Phospho-D-glycerate (R01518, EC 5.4.2.12). Catalysed by 2,3-bisphosphoglycerate-independent phosphoglycerate mutase: gpmI (LA521A_35700).
- Ammonia <=> L-Glutamine. L-Glutamine + H2O <=> L-Glutamate + Ammonia (R00256, EC 6.3.5.5). Catalysed by carbamoyl-phosphate synthase large subunit: carB; carbamoyl-phosphate synthase small subunit: carA.
- L-Proline <=> (S)-1-Pyrroline-5-carboxylate. L-Proline + NAD+ <=> (S)-1-Pyrroline-5-carboxylate + NADH + H+ (R01248, EC 1.5.1.2). Catalysed by pyrroline-5-carboxylate reductase: proC (LA521A_29130).
- L-Proline <=> (S)-1-Pyrroline-5-carboxylate. L-Proline + NADP+ <=> (S)-1-Pyrroline-5-carboxylate + NADPH + H+ (R01251, EC 1.5.1.2). Catalysed by pyrroline-5-carboxylate reductase: proC.
- L-Proline <=> (S)-1-Pyrroline-5-carboxylate. L-Proline + Quinone <=> (S)-1-Pyrroline-5-carboxylate + Hydroquinone (R01253, EC 1.5.5.2). Catalysed by RHH-type transcriptional regulator, proline utilization regulon repressor / proline dehydrogenase / delta 1-pyrroline-5-carboxylate dehydrogenase: putA (LA521A_35620).
- CDP-diacylglycerol <=> Phosphatidylserine. CDP-diacylglycerol + L-Serine <=> CMP + Phosphatidylserine (R01800, EC 2.7.8.8). Catalysed by CDP-diacylglycerol---serine O-phosphatidyltransferase: pssA (LA521A_06880), pssA (LA521A_14030).
- Phosphatidylserine <=> Phosphatidylethanolamine. Phosphatidylserine <=> Phosphatidylethanolamine + CO2 (R02055, EC 4.1.1.65). Catalysed by phosphatidylserine decarboxylase: asd (LA521A_13410).
- Phosphatidate <=> CDP-diacylglycerol. CTP + Phosphatidate <=> Diphosphate + CDP-diacylglycerol (R01799, EC 2.7.7.41). Catalysed by phosphatidate cytidylyltransferase: LA521A_11630.
- 1,2-Diacyl-sn-glycerol <=> Phosphatidate. ATP + 1,2-Diacyl-sn-glycerol <=> ADP + Phosphatidate (R02240, EC 2.7.1.107). Catalysed by diacylglycerol kinase (ATP): LA521A_08600.
- Links Triacylglycerol and 1,2-Diacyl-sn-glycerol. Triacylglycerol + CoA <=> 1,2-Diacyl-sn-glycerol + Acyl-CoA (R02251, EC 2.3.1.20). Catalysed by wax synthase / diacylglycerol O-acyltransferase: LA521A_15350.
- Phosphatidylcholine <=> (9Z,12Z,15Z)-Octadecatrienoic acid. Phosphatidylcholine + H2O <=> 1-Acyl-sn-glycero-3-phosphocholine + (9Z,12Z,15Z)-Octadecatrienoic acid (R07859, EC 3.1.1.4). Catalysed by phospholipase A1/A2: LA521A_22120.
- Phosphatidylcholine <=> (9Z,12Z,15Z)-Octadecatrienoic acid. Phosphatidylcholine + H2O <=> 2-Acyl-sn-glycero-3-phosphocholine + (9Z,12Z,15Z)-Octadecatrienoic acid (R07860, EC 3.1.1.32). Catalysed by phospholipase A1/A2: LA521A_22120.
- ADP <=> ATP. ATP + NDP <=> ADP + Nucleoside triphosphate (R00331, EC 2.7.4.6). Catalysed by nucleoside-diphosphate kinase: ndk (LA521A_15640).
- L-Glutamate 5-semialdehyde <=> L-Glutamyl 5-phosphate. L-Glutamate 5-semialdehyde + Orthophosphate + NADP+ <=> L-Glutamyl 5-phosphate + NADPH + H+ (R03313, EC 1.2.1.41). Catalysed by glutamate-5-semialdehyde dehydrogenase: LA521A_23480.
- N-Acetyl-L-glutamate 5-semialdehyde <=> N-Acetyl-L-glutamate 5-phosphate. N-Acetyl-L-glutamate 5-semialdehyde + Orthophosphate + NADP+ <=> N-Acetyl-L-glutamate 5-phosphate + NADPH + H+ (R03443, EC 1.2.1.38). Catalysed by N-acetyl-gamma-glutamyl-phosphate reductase: argC (LA521A_23520).
